Generated by homology with MetaCyc database (JunGeng/Microbiota-D3): gluconeogenesis III
Organism: Oribacterium sinus F0268
7 reactions and 7 genes.

- beta-D-fructose 1,6-bisphosphate ⇌ glycerone phosphate + D-glyceraldehyde 3-phosphate in the system. fructose-bisphosphate aldolase;fructose-1,6-bisphosphate aldolase;D-fructose-1,6-bisphosphate D-glyceraldehyde-3-phosphate-lyase (glycerone-phosphate-forming);fructose bisphosphate aldolase;D-fructose 1,6-bisphosphate aldolase (EC 4.1.2.13), encoded by fba.
- D-glyceraldehyde 3-phosphate ⇌ glycerone phosphate in the system. triose phosphate isomerase;D-glyceraldehyde-3-phosphate aldose-ketose-isomerase;triosephosphate isomerase;triose-phosphate isomerase (EC 5.3.1.1), encoded by WP_007155863.1 or WP_040648449.1.
- D-glyceraldehyde 3-phosphate + NAD+ + phosphate ⇌ 3-phospho-D-glyceroyl-phosphate + NADH + H+ in the system. glyceraldehyde-3-phosphate dehydrogenase;NAD-dependent glyceraldehyde-3-phosphate dehydrogenase;NAD+-dependent glyceraldehyde-3-phosphate dehydrogenase;glyceraldehyde 3-phosphate dehydrogenase (EC 1.2.1.12), encoded by gap.
- ATP + 3-phospho-D-glycerate ⇌ ADP + 3-phospho-D-glyceroyl-phosphate in the system. phosphoglycerate kinase;3-phosphoglycerate kinase (EC 2.7.2.3), encoded by WP_040648449.1.
- 2-phospho-D-glycerate ⇌ phosphoenolpyruvate + H2O in the system. enolase;phosphoglycerate enolase;phosphopyruvate hydratase (EC 4.2.1.11), encoded by eno.
- ATP + hydrogencarbonate + pyruvate → ADP + oxaloacetate + H+ + phosphate in the system. pyruvate carboxylase (EC 6.4.1.1), encoded by WP_007156341.1.
- D-glucose-6-phosphate ⇌ beta-D-fructofuranose 6-phosphate in the system. phosphohexose isomerase;phosphoglucose isomerase;glucose-6-phosphate isomerase;Glucose-6-phosphate isomerase;glucose 6-phosphate isomerase (EC 5.3.1.9), encoded by WP_007156451.1.

Genes: gap, fba, eno, WP_007155863.1, WP_040648449.1, WP_007156341.1, WP_007156451.1